The Consensus Genome-Scale Metabolic Model of Yeast (hongzhonglu/AlphaGEM), a genome-scale metabolic model of Saccharomyces cerevisiae S288C: subsystems with one or two reactions

1. zymosterol transport
   zymosterol [extracellular] ⇌ zymosterol [cell envelope]
   Genes: PDR11 [YIL013C] or AUS1 [YOR011W]
   Evidence: PMID 12077145
Subsystem: Transport [e, ce]

1. 2,4-dienoyl-CoA reductase (trans-2,trans-4-dodecadienoyl-CoA), EC 1.3.1.34
   H+ + NADPH + trans-2,trans-4-dodecadienoyl-CoA → NADP(+) + trans-dodec-3-enoyl-CoA  (peroxisome)
   Genes: SPS19 [YNL202W]
   Evidence: PMID 12697341
2. 2,4-dienoyl-CoA reductase (trans-2,trans-4-tetradecadienoyl-CoA), EC 1.3.1.34
   H+ + NADPH + trans-2,trans-4-tetradecadienoyl-CoA → NADP(+) + trans-tetradec-3-enoyl-CoA  (peroxisome)
   Genes: SPS19 [YNL202W]
   Evidence: PMID 12697341
Subsystem: Ascospore biosynthesis

1. superoxide:superoxide oxidoreductase, EC 1.15.1.1
   2 H+ + 2 superoxide → hydrogen peroxide + oxygen  (mitochondrion)
   Genes: SOD2 [YHR008C]
   Note: added after new annotation (PR #142) | rxnDirection curated (PR #227)
2. superoxide:superoxide oxidoreductase, EC 1.15.1.1
   2 H+ + 2 superoxide → hydrogen peroxide + oxygen  (cytoplasm)
   Genes: SOD1 [YJR104C]
   Note: added after new annotation (PR #142) | rxnDirection curated (PR #227)
Subsystem: Superoxide metabolism

1. Zinc transporter YKE4
   Zn(2+) [mitochondrion] ⇌ Zn(2+) [vacuole]
   Genes: ZRC1 [YMR243C] or COT1 [YOR316C]
   Note: added after new annotation (PR #142)
Subsystem: Transport [m, v]

1. Benzil reductase ((S)-benzoin forming) IRC24 (EC 1.1.1.320) (Increased recombination centers protein 24)
   NADP(+) + (S)-benzoin ⇌ H+ + NADPH + benzil  (cytoplasm)
   Genes: IRC24 [YIR036C]
   Note: added after new annotation (PR #142)
2. Acylamide aminohydrolase, EC 3.5.1.4
   H2O + Benzamide ⇌ ammonium + Benzoate  (cytoplasm)
   Genes: AMD2 [YDR242W]
   Note: added after new annotation (PR #142)
Subsystem: Other

1. ATP:L-threonyl,bicarbonate adenylyltransferase, EC 2.7.7.87
   ATP + bicarbonate + L-threonine → diphosphate + H2O + L-Threonylcarbamoyladenylate  (cytoplasm)
   Genes: SUA5 [YGL169W]
   Note: added after new annotation (PR #142)
Subsystem: Threonylcarbamoyladenosine metabolism

1. diphthine:ammonia ligase (AMP-forming), EC 6.3.1.14
   ammonium + ATP + Peptide diphthine → AMP + diphosphate + H+ + Peptide diphthamide  (cytoplasm)
   Genes: DPH6 [YLR143W]
   Note: added after new annotation (PR #142)
Subsystem: Peptidyl-diphthamide biosynthetic process

1. 8-oxo-dGTP diphosphohydrolase, EC 3.6.1.55
   H2O + 8-oxo-dGTP → diphosphate + H+ + 8-oxo-dGMP  (peroxisome)
   Genes: PCD1 [YLR151C]
   Note: added after new annotation (PR #142) | model.S(608,3642) curated (PR #222) | rxnDirection curated (PR #227)
Subsystem: DNA repair

1. D-Glucuronolactone:NAD+ oxidoreductase, EC 1.2.1.3
   2 H2O + NAD + D-Glucuronolactone → 3 H+ + NADH + D-Glucarate  (cytoplasm)
   Genes: HFD1 [YMR110C]
   Note: added after new annotation (PR #142) | rxnDirection curated (PR #227)
2. 4-Trimethylammoniobutanal:NAD+ 1-oxidoreductase; 4-Trimethylammoniobutanal:NAD+ oxidoreductase, EC 1.2.1.3
   H2O + NAD + 4-Trimethylammoniobutanal ⇌ 2 H+ + NADH + 4-Trimethylammoniobutanoate  (cytoplasm)
   Genes: HFD1 [YMR110C]
   Note: added after new annotation (PR #142) | model.S(601,3658) curated (PR #222)
Subsystem: Ascorbate and aldarate metabolism

1. farnesal:NAD+ oxidoreductase, EC 1.2.1.3
   H2O + NAD + 2-trans,6-trans-Farnesal ⇌ 2 H+ + NADH + Farnesoic acid  (cytoplasm)
   Genes: HFD1 [YMR110C]
   Note: added after new annotation (PR #142) | model.S(601,3668) curated (PR #222)
Subsystem: Insect hormone biosynthesis

1. alkaline phosphatase, EC 3.1.3.-
   H2O + cysteamine S-phosphate → phosphate + cysteamine  (cytoplasm)
   Note: added after the Biolog update (PR #149); rhea:37251;cysteamine S-phosphate_P Source
2. Cysteamine:oxygen oxidoreductase, EC 1.13.11.19
   oxygen + cysteamine → H+ + hypotaurine  (cytoplasm)
   Note: added after the Biolog update (PR #149); rhea:14409;cysteamine S-phosphate_P Source
Subsystem: Taurine and hypotaurine metabolism